Fatty acid synthesis in Enterococcus faecium 9930238 2
Subsystem of AGORA2 Enterococcus faecium 9930238 2, a genome-scale metabolic model of Enterococcus faecium 9930238 2, version 2.01. It holds 101 reactions and 6 genes.

- 2-methylpropionyl-ACP,isobutyryl-ACP + H+ + Malonyl-[acyl-carrier protein] → 4-methyl-3-oxo-pentanoyl-ACP + acyl carrier protein + CO2 in the cytosol. 2-methylpropionyl-ACPmalonyl-[acyl-carrier-protein] C-acyltransferase (decarboxylating) (EC 2.3.1.41), encoded by SGY_RS15235 and SGY_RS15255.
- 4-methyl-3-oxo-pentanoyl-ACP + H+ + NADPH ⇌ 4-methyl-3-hydroxy-pentanoyl-ACP + NADP+ in the cytosol. 4-methyl-3-oxo-pentanoyl-ACPNADP+ oxidoreductase (EC 1.1.1.100), encoded by SGY_RS03850 or SGY_RS15250.
- 3-methylbutanoyl-ACP,isovaleryl-ACP + H+ + Malonyl-[acyl-carrier protein] → 5-methyl-3-oxo-hexanoyl-ACP + acyl carrier protein + CO2 in the cytosol. 3-methylbutanoyl-ACPmalonyl-[acyl-carrier-protein] C-acyltransferase (decarboxylating) (EC 2.3.1.41), encoded by SGY_RS15255 and SGY_RS15235.
- 5-methyl-3-oxo-hexanoyl-ACP + H+ + NADPH ⇌ 5-methyl-3-hydroxy-hexanoyl-ACP + NADP+ in the cytosol. 5-methyl-3-oxo-hexanoyl-ACPNADP+ oxidoreductase (EC 1.1.1.100), encoded by SGY_RS03850 or SGY_RS15250.
- 5-methyl-3-hydroxy-hexanoyl-ACP → 5-methyl-trans-hex-2-enoyl-ACP + H2O in the cytosol. 5-methyl-3-hydroxy-hexanoyl-ACP hydro-lyase (EC 4.2.1.59), no gene assigned.
- 5-methyl-trans-hex-2-enoyl-ACP + H+ + NADH → 5-methyl-hexanoyl-ACP + NAD+ in the cytosol. 5-methyl-trans-hex-2-enoyl-ACPNAD+ oxidoreductase (A-specific) (EC 1.3.1.9), encoded by SGY_RS12080.
- 5-methyl-hexanoyl-ACP + H+ + Malonyl-[acyl-carrier protein] → 7-methyl-3-oxo-octanoyl-ACP + acyl carrier protein + CO2 in the cytosol. 5-methyl-hexanoyl-ACPmalonyl-[acyl-carrier-protein] C-acyltransferase (decarboxylating) (EC 2.3.1.41), encoded by SGY_RS15235 and SGY_RS15255.
- 7-methyl-3-oxo-octanoyl-ACP + H+ + NADPH ⇌ 7-methyl-3-hydroxy-octanoyl-ACP + NADP+ in the cytosol. 7-methyl-3-oxo-octanoyl-ACPNADP+ oxidoreductase (EC 1.1.1.100), encoded by SGY_RS15250 or SGY_RS03850.
- 7-methyl-3-hydroxy-octanoyl-ACP → 7-methyl-trans-oct-2-enoyl-ACP + H2O in the cytosol. 7-methyl-3-hydroxy-octanoyl-ACP hydro-lyase (EC 4.2.1.59), no gene assigned.
- 7-methyl-trans-oct-2-enoyl-ACP + H+ + NADH → 7-methyl-octanoyl-ACP + NAD+ in the cytosol. 7-methyl-trans-oct-2-enoyl-ACPNAD+ oxidoreductase (A-specific) (EC 1.3.1.9), encoded by SGY_RS12080.
- 7-methyl-octanoyl-ACP + H+ + Malonyl-[acyl-carrier protein] → 9-methyl-3-oxo-decanoyl-ACP + acyl carrier protein + CO2 in the cytosol. 7-methyl-octanoyl-ACPmalonyl-[acyl-carrier-protein] C-acyltransferase (decarboxylating) (EC 2.3.1.41), encoded by SGY_RS15235 and SGY_RS15255.
- 9-methyl-3-oxo-decanoyl-ACP + H+ + NADPH ⇌ 9-methyl-3-hydroxy-decanoyl-ACP + NADP+ in the cytosol. 9-methyl-3-oxo-decanoyl-ACPNADP+ oxidoreductase (EC 1.1.1.100), encoded by SGY_RS03850 or SGY_RS15250.
- 9-methyl-3-hydroxy-decanoyl-ACP → 9-methyl-trans-dec-2-enoyl-ACP + H2O in the cytosol. 9-methyl-3-hydroxy-decanoyl-ACP hydro-lyase (EC 4.2.1.59), no gene assigned.
- 9-methyl-trans-dec-2-enoyl-ACP + H+ + NADH → 9-methyl-decanoyl-ACP + NAD+ in the cytosol. 9-methyl-trans-dec-2-enoyl-ACPNAD+ oxidoreductase (A-specific) (EC 1.3.1.9), encoded by SGY_RS12080.
- 9-methyl-decanoyl-ACP + H+ + Malonyl-[acyl-carrier protein] → 11-methyl-3-oxo-dodecanoyl-ACP + acyl carrier protein + CO2 in the cytosol. 9-methyl-decanoyl-ACPmalonyl-[acyl-carrier-protein] C-acyltransferase (decarboxylating) (EC 2.3.1.41), encoded by SGY_RS15235 and SGY_RS15255.
- 11-methyl-3-oxo-dodecanoyl-ACP + H+ + NADPH ⇌ 11-methyl-3-hydroxy-dodecanoyl-ACP + NADP+ in the cytosol. 11-methyl-3-oxo-dodecanoyl-ACPNADP+ oxidoreductase (EC 1.1.1.100), encoded by SGY_RS15250 or SGY_RS03850.
- 11-methyl-3-hydroxy-dodecanoyl-ACP → 11-methyl-trans-dodec-2-enoyl-ACP + H2O in the cytosol. 11-methyl-3-hydroxy-dodecanoyl-ACP hydro-lyase (EC 4.2.1.59), no gene assigned.
- 11-methyl-trans-dodec-2-enoyl-ACP + H+ + NADH → 11-methyl-dodecanoyl-ACP + NAD+ in the cytosol. 11-methyl-trans-dodec-2-enoyl-ACPNAD+ oxidoreductase (A-specific) (EC 1.3.1.9), encoded by SGY_RS12080.
- 11-methyl-dodecanoyl-ACP + H+ + Malonyl-[acyl-carrier protein] → 13-methyl-3-oxo-tetra-decanoyl-ACP + acyl carrier protein + CO2 in the cytosol. 11-methyl-dodecanoyl-ACPmalonyl-[acyl-carrier-protein] C-acyltransferase (decarboxylating) (EC 2.3.1.41), encoded by SGY_RS15235 and SGY_RS15255.
- 13-methyl-3-oxo-tetra-decanoyl-ACP + H+ + NADPH ⇌ 13-methyl-3-hydroxy-tetra-decanoyl-ACP + NADP+ in the cytosol. 13-methyl-3-oxo-tetra-decanoyl-ACPNADP+ oxidoreductase (EC 1.1.1.100), encoded by SGY_RS03850 or SGY_RS15250.
- 13-methyl-3-hydroxy-tetra-decanoyl-ACP → 13-methyl-trans-tetra-dec-2-enoyl-ACP + H2O in the cytosol. 13-methyl-3-hydroxy-tetra-decanoyl-ACP hydro-lyase (EC 4.2.1.59), no gene assigned.
- 13-methyl-trans-tetra-dec-2-enoyl-ACP + H+ + NADH → 13-methyl-tetra-decanoyl-ACP + NAD+ in the cytosol. 13-methyl-trans-tetra-dec-2-enoyl-ACPNAD+ oxidoreductase (A-specific) (EC 1.3.1.9), encoded by SGY_RS12080.
- 13-methyl-tetra-decanoyl-ACP + H+ + Malonyl-[acyl-carrier protein] → 15-methyl-3-oxo-hexa-decanoyl-ACP + acyl carrier protein + CO2 in the cytosol. 13-methyl-tetra-decanoyl-ACPmalonyl-[acyl-carrier-protein] C-acyltransferase (decarboxylating) (EC 2.3.1.41), encoded by SGY_RS15235 and SGY_RS15255.
- 15-methyl-3-oxo-hexa-decanoyl-ACP + H+ + NADPH ⇌ 15-methyl-3-hydroxy-hexa-decanoyl-ACP + NADP+ in the cytosol. 15-methyl-3-oxo-hexa-decanoyl-ACPNADP+ oxidoreductase (EC 1.1.1.100), encoded by SGY_RS15250 or SGY_RS03850.
- 15-methyl-3-hydroxy-hexa-decanoyl-ACP → 15-methyl-trans-hexa-dec-2-enoyl-ACP + H2O in the cytosol. 15-methyl-3-hydroxy-hexa-decanoyl-ACP hydro-lyase (EC 4.2.1.59), no gene assigned.
- 15-methyl-trans-hexa-dec-2-enoyl-ACP + H+ + NADH → 15-methyl-hexa-decanoyl-ACP + NAD+ in the cytosol. 15-methyl-trans-hexa-dec-2-enoyl-ACPNAD+ oxidoreductase (A-specific) (EC 1.3.1.9), encoded by SGY_RS12080.
- 2-methylbutanoyl-ACP,2-methylbutyryl-ACP + H+ + Malonyl-[acyl-carrier protein] → 4-methyl-3-oxo-hexanoyl-ACP + acyl carrier protein + CO2 in the cytosol. 4-methyl-3-oxo-hexanoyl-ACPmalonyl-[acyl-carrier-protein] C-acyltransferase (decarboxylating) (EC 2.3.1.41), encoded by SGY_RS15255 and SGY_RS15235.
- 4-methyl-3-oxo-hexanoyl-ACP + H+ + NADPH ⇌ 4-methyl-3-hydroxy-hexanoyl-ACP + NADP+ in the cytosol. 4-methyl-3-oxo-hexanoyl-ACPNADP+ oxidoreductase (EC 1.1.1.100), encoded by SGY_RS15250 or SGY_RS03850.
- 4-methyl-3-hydroxy-hexanoyl-ACP → 4-methyl-trans-hex-2-enoyl-ACP + H2O in the cytosol. 4-methyl-3-hydroxy-hexanoyl-ACP hydro-lyase (EC 4.2.1.59), no gene assigned.
- 4-methyl-trans-hex-2-enoyl-ACP + H+ + NADH → 4-methyl-hexanoyl-ACP + NAD+ in the cytosol. 4-methyl-trans-hex-2-enoyl-ACPNAD+ oxidoreductase (A-specific) (EC 1.3.1.9), encoded by SGY_RS12080.
- 4-methyl-hexanoyl-ACP + H+ + Malonyl-[acyl-carrier protein] → 6-methyl-3-oxo-octanoyl-ACP + acyl carrier protein + CO2 in the cytosol. 4-methyl-hexanoyl-ACPmalonyl-[acyl-carrier-protein] C-acyltransferase (decarboxylating) (EC 2.3.1.41), encoded by SGY_RS15255 and SGY_RS15235.
- 6-methyl-3-oxo-octanoyl-ACP + H+ + NADPH ⇌ 6-methyl-3-hydroxy-octanoyl-ACP + NADP+ in the cytosol. 6-methyl-3-oxo-octanoyl-ACPNADP+ oxidoreductase (EC 1.1.1.100), encoded by SGY_RS15250 or SGY_RS03850.
- 6-methyl-3-hydroxy-octanoyl-ACP → 6-methyl-trans-oct-2-enoyl-ACP + H2O in the cytosol. 6-methyl-3-hydroxy-octanoyl-ACP hydro-lyase (EC 4.2.1.59), no gene assigned.
- 6-methyl-trans-oct-2-enoyl-ACP + H+ + NADH → 6-methyl-octanoyl-ACP + NAD+ in the cytosol. 6-methyl-trans-oct-2-enoyl-ACPNAD+ oxidoreductase (A-specific) (EC 1.3.1.9), encoded by SGY_RS12080.
- 6-methyl-octanoyl-ACP + H+ + Malonyl-[acyl-carrier protein] → 8-methyl-3-oxo-decanoyl-ACP + acyl carrier protein + CO2 in the cytosol. 6-methyl-octanoyl-ACPmalonyl-[acyl-carrier-protein] C-acyltransferase (decarboxylating) (EC 2.3.1.41), encoded by SGY_RS15235 and SGY_RS15255.
- 8-methyl-3-oxo-decanoyl-ACP + H+ + NADPH ⇌ 8-methyl-3-hydroxy-decanoyl-ACP + NADP+ in the cytosol. 8-methyl-3-oxo-decanoyl-ACPNADP+ oxidoreductase (EC 1.1.1.100), encoded by SGY_RS03850 or SGY_RS15250.
- 8-methyl-3-hydroxy-decanoyl-ACP → 8-methyl-trans-dec-2-enoyl-ACP + H2O in the cytosol. 8-methyl-3-hydroxy-decanoyl-ACP hydro-lyase (EC 4.2.1.59), no gene assigned.
- 8-methyl-trans-dec-2-enoyl-ACP + H+ + NADH → 8-methyl-decanoyl-ACP + NAD+ in the cytosol. 8-methyl-trans-dec-2-enoyl-ACPNAD+ oxidoreductase (A-specific) (EC 1.3.1.9), encoded by SGY_RS12080.
- 8-methyl-decanoyl-ACP + H+ + Malonyl-[acyl-carrier protein] → 10-methyl-3-oxo-dodecanoyl-ACP + acyl carrier protein + CO2 in the cytosol. 8-methyl-decanoyl-ACPmalonyl-[acyl-carrier-protein] C-acyltransferase (decarboxylating) (EC 2.3.1.41), encoded by SGY_RS15235 and SGY_RS15255.
- 10-methyl-3-oxo-dodecanoyl-ACP + H+ + NADPH ⇌ 10-methyl-3-hydroxy-dodecanoyl-ACP + NADP+ in the cytosol. 10-methyl-3-oxo-dodecanoyl-ACPNADP+ oxidoreductase (EC 1.1.1.100), encoded by SGY_RS03850 or SGY_RS15250.
- 10-methyl-3-hydroxy-dodecanoyl-ACP → 10-methyl-trans-dodec-2-enoyl-ACP + H2O in the cytosol. 10-methyl-3-hydroxy-dodecanoyl-ACP hydro-lyase (EC 4.2.1.59), no gene assigned.
- 10-methyl-trans-dodec-2-enoyl-ACP + H+ + NADH → 10-methyl-dodecanoyl-ACP + NAD+ in the cytosol. 10-methyl-trans-dodec-2-enoyl-ACPNAD+ oxidoreductase (A-specific) (EC 1.3.1.9), encoded by SGY_RS12080.
- 10-methyl-dodecanoyl-ACP + H+ + Malonyl-[acyl-carrier protein] → 12-methyl-3-oxo-tetra-decanoyl-ACP + acyl carrier protein + CO2 in the cytosol. 10-methyl-dodecanoyl-ACPmalonyl-[acyl-carrier-protein] C-acyltransferase (decarboxylating) (EC 2.3.1.41), encoded by SGY_RS15255 and SGY_RS15235.
- 12-methyl-3-oxo-tetra-decanoyl-ACP + H+ + NADPH ⇌ 12-methyl-3-hydroxy-tetra-decanoyl-ACP + NADP+ in the cytosol. 12-methyl-3-oxo-tetra-decanoyl-ACPNADP+ oxidoreductase (EC 1.1.1.100), encoded by SGY_RS03850 or SGY_RS15250.
- 12-methyl-3-hydroxy-tetra-decanoyl-ACP → 12-methyl-trans-tetra-dec-2-enoyl-ACP + H2O in the cytosol. 12-methyl-3-hydroxy-tetra-decanoyl-ACP hydro-lyase (EC 4.2.1.59), no gene assigned.
- 12-methyl-trans-tetra-dec-2-enoyl-ACP + H+ + NADH → 12-methyl-tetra-decanoyl-ACP + NAD+ in the cytosol. 12-methyl-trans-tetra-dec-2-enoyl-ACPNAD+ oxidoreductase (A-specific) (EC 1.3.1.9), encoded by SGY_RS12080.
- 12-methyl-tetra-decanoyl-ACP + H+ + Malonyl-[acyl-carrier protein] → 14-methyl-3-oxo-hexa-decanoyl-ACP + acyl carrier protein + CO2 in the cytosol. 12-methyl-tetra-decanoyl-ACPmalonyl-[acyl-carrier-protein] C-acyltransferase (decarboxylating) (EC 2.3.1.41), encoded by SGY_RS15235 and SGY_RS15255.
- 14-methyl-3-oxo-hexa-decanoyl-ACP + H+ + NADPH ⇌ 14-methyl-3-hydroxy-hexa-decanoyl-ACP + NADP+ in the cytosol. 14-methyl-3-oxo-hexa-decanoyl-ACPNADP+ oxidoreductase (EC 1.1.1.100), encoded by SGY_RS03850 or SGY_RS15250.
- 14-methyl-3-hydroxy-hexa-decanoyl-ACP → 14-methyl-trans-hexa-dec-2-enoyl-ACP + H2O in the cytosol. 14-methyl-3-hydroxy-hexa-decanoyl-ACP hydro-lyase (EC 4.2.1.59), no gene assigned.
- 14-methyl-trans-hexa-dec-2-enoyl-ACP + H+ + NADH → 14-methyl-hexa-decanoyl-ACP + NAD+ in the cytosol. 14-methyl-trans-hexa-dec-2-enoyl-ACPNAD+ oxidoreductase (A-specific) (EC 1.3.1.9), encoded by SGY_RS12080.
- H+ + NADH + trans-Dec-2-enoyl-[acyl-carrier protein] → Decanoyl-ACP (n-C10:0ACP) + NAD+ in the cytosol. enoyl-[acyl-carrier-protein] reductase (NADH) (n-C10:0) (EC 1.3.1.9), encoded by SGY_RS12080.
- Decanoyl-ACP (n-C10:0ACP) + H+ + Malonyl-[acyl-carrier protein] → 3-Oxododecanoyl-[acyl-carrier protein] + acyl carrier protein + CO2 in the cytosol. 3-oxoacyl-[acyl-carrier-protein] synthase (n-C12:0) (EC 2.3.1.41), encoded by SGY_RS15235 and SGY_RS15255.
- 3-Oxododecanoyl-[acyl-carrier protein] + H+ + NADPH ⇌ (R)-3-Hydroxydodecanoyl-[acyl-carrier protein] + NADP+ in the cytosol. 3-oxoacyl-[acyl-carrier-protein] reductase (n-C12:0) (EC 1.1.1.100), encoded by SGY_RS03850 or SGY_RS15250.
- 10-methyl-trans-undec-2-enoyl-ACP + H+ + NADH → 10-methyl-undecanoyl-ACP + NAD+ in the cytosol. 10-methyl-trans-undec-2-enoyl-ACPNAD+ oxidoreductase (A-specific) (EC 1.3.1.9), encoded by SGY_RS12080.
- 10-methyl-undecanoyl-ACP + H+ + Malonyl-[acyl-carrier protein] → 12-methyl-3-oxo-tridecanoyl-ACP + acyl carrier protein + CO2 in the cytosol. 10-methyl-undecanoyl-ACPmalonyl-[acyl-carrier-protein] C-acyltransferase (decarboxylating) (EC 2.3.1.41), encoded by SGY_RS15255 and SGY_RS15235.
- 12-methyl-3-oxo-tridecanoyl-ACP + H+ + NADPH ⇌ 12-methyl-3-hydroxy-tridecanoyl-ACP + NADP+ in the cytosol. 12-methyl-3-oxo-tridecanoyl-ACPNADP+ oxidoreductase (EC 1.1.1.100), encoded by SGY_RS15250 or SGY_RS03850.
- H+ + NADH + trans-Dodec-2-enoyl-[acyl-carrier protein] → Dodecanoyl-ACP (n-C12:0ACP) + NAD+ in the cytosol. enoyl-[acyl-carrier-protein] reductase (NADH) (n-C12:0) (EC 1.3.1.9), encoded by SGY_RS12080.
- Dodecanoyl-ACP (n-C12:0ACP) + H+ + Malonyl-[acyl-carrier protein] → 3-Oxotetradecanoyl-[acyl-carrier protein] + acyl carrier protein + CO2 in the cytosol. 3-oxoacyl-[acyl-carrier-protein] synthase (n-C14:0) (EC 2.3.1.41), encoded by SGY_RS15235 and SGY_RS15255.
- 3-Oxotetradecanoyl-[acyl-carrier protein] + H+ + NADPH ⇌ (R)-3-Hydroxytetradecanoyl-[acyl-carrier protein] + NADP+ in the cytosol. 3-oxoacyl-[acyl-carrier-protein] reductase (n-C14:0) (EC 1.1.1.100), encoded by SGY_RS15250 or SGY_RS03850.
- 12-methyl-trans-tridec-2-enoyl-ACP + H+ + NADH → 12-methyl-tridecanoyl-ACP + NAD+ in the cytosol. 12-methyl-trans-tridec-2-enoyl-ACPNAD+ oxidoreductase (A-specific) (EC 1.3.1.9), encoded by SGY_RS12080.
- 12-methyl-tridecanoyl-ACP + H+ + Malonyl-[acyl-carrier protein] → 14-methyl-3-oxo-pentadecanoyl-ACP + acyl carrier protein + CO2 in the cytosol. 12-methyl-tridecanoyl-ACPmalonyl-[acyl-carrier-protein] C-acyltransferase (decarboxylating) (EC 2.3.1.41), encoded by SGY_RS15255 and SGY_RS15235.
- 14-methyl-3-oxo-pentadecanoyl-ACP + H+ + NADPH ⇌ 14-methyl-3-hydroxy-pentadecanoyl-ACP + NADP+ in the cytosol. 14-methyl-3-oxo-pentadecanoyl-ACPNADP+ oxidoreductase (EC 1.1.1.100), encoded by SGY_RS15250 or SGY_RS03850.
- H+ + NADH + trans-Tetradec-2-enoyl-[acyl-carrier protein] → Myristoyl-ACP (n-C14:0ACP) + NAD+ in the cytosol. enoyl-[acyl-carrier-protein] reductase (NADH) (n-C14:0) (EC 1.3.1.9), encoded by SGY_RS12080.
- H+ + Malonyl-[acyl-carrier protein] + Myristoyl-ACP (n-C14:0ACP) → 3-Oxohexadecanoyl-[acyl-carrier protein] + acyl carrier protein + CO2 in the cytosol. 3-oxoacyl-[acyl-carrier-protein] synthase (n-C16:0) (EC 2.3.1.41), encoded by SGY_RS15235 and SGY_RS15255.
- 3-Oxohexadecanoyl-[acyl-carrier protein] + H+ + NADPH ⇌ R-3-hydroxypalmitoyl-[acyl-carrier protein] + NADP+ in the cytosol. 3-oxoacyl-[acyl-carrier-protein] reductase (n-C16:0) (EC 1.1.1.100), encoded by SGY_RS15250 or SGY_RS03850.
- 14-methyl-trans-pentadec-2-enoyl-ACP + H+ + NADH → 14-methyl-pentadecanoyl-ACP + NAD+ in the cytosol. 14-methyl-trans-pentadec-2-enoyl-ACPNAD+ oxidoreductase (A-specific) (EC 1.3.1.9), encoded by SGY_RS12080.
- H+ + NADH + trans-Hexadec-2-enoyl-[acyl-carrier protein] → NAD+ + Palmitoyl-ACP (n-C16:0ACP) in the cytosol. enoyl-[acyl-carrier-protein] reductase (NADH) (n-C16:0) (EC 1.3.1.9), encoded by SGY_RS12080.
- H+ + Malonyl-[acyl-carrier protein] + Palmitoyl-ACP (n-C16:0ACP) → 3-Oxooctadecanoyl-[acyl-carrier protein] + acyl carrier protein + CO2 in the cytosol. 3-oxoacyl-[acyl-carrier-protein] synthase (n-C18:0) (EC 2.3.1.41), encoded by SGY_RS15235 and SGY_RS15255.
- 3-Oxooctadecanoyl-[acyl-carrier protein] + H+ + NADPH ⇌ (R)-3-Hydroxyoctadecanoyl-[acyl-carrier protein] + NADP+ in the cytosol. 3-oxoacyl-[acyl-carrier-protein] reductase (n-C18:0) (EC 1.1.1.100), encoded by SGY_RS15250 or SGY_RS03850.
- H+ + NADH + trans-octadec-2-enoyl-[acyl-carrier protein] → NAD+ + Octadecanoyl-ACP (n-C18:0ACP) in the cytosol. enoyl-[acyl-carrier-protein] reductase (NADH) (n-C18:0) (EC 1.3.1.9), encoded by SGY_RS12080.
- But-2-enoyl-[acyl-carrier protein] + H+ + NADH → Butyryl-ACP (n-C4:0ACP) + NAD+ in the cytosol. enoyl-[acyl-carrier-protein] reductase (NADH) (n-C4:0) (EC 1.3.1.9), encoded by SGY_RS12080.
- Butyryl-ACP (n-C4:0ACP) + H+ + Malonyl-[acyl-carrier protein] → 3-Oxohexanoyl-[acyl-carrier protein] + acyl carrier protein + CO2 in the cytosol. 3-oxoacyl-[acyl-carrier-protein] synthase (n-C6:0) (EC 2.3.1.41), encoded by SGY_RS15255 and SGY_RS15235.
- 3-Oxohexanoyl-[acyl-carrier protein] + H+ + NADPH ⇌ (R)-3-Hydroxyhexanoyl-[acyl-carrier protein] + NADP+ in the cytosol. 3-oxoacyl-[acyl-carrier-protein] reductase (n-C6:0) (EC 1.1.1.100), encoded by SGY_RS03850 or SGY_RS15250.
- 4-methyl-trans-pent-2-enoyl-ACP + H+ + NADH → 4-methyl-pentanoyl-ACP + NAD+ in the cytosol. 4-methyl-trans-pent-2-enoyl-ACPNAD+ oxidoreductase (A-specific) (EC 1.3.1.9), encoded by SGY_RS12080.
- 4-methyl-pentanoyl-ACP + H+ + Malonyl-[acyl-carrier protein] → 6-methyl-3-oxo-heptanoyl-ACP + acyl carrier protein + CO2 in the cytosol. 4-methyl-pentanoyl-ACPmalonyl-[acyl-carrier-protein] C-acyltransferase (decarboxylating) (EC 2.3.1.41), encoded by SGY_RS15255 and SGY_RS15235.
- 6-methyl-3-oxo-heptanoyl-ACP + H+ + NADPH ⇌ 6-methyl-3-hydroxy-heptanoyl-ACP + NADP+ in the cytosol. 6-methyl-3-oxo-heptanoyl-ACPNADP+ oxidoreductase (EC 1.1.1.100), encoded by SGY_RS03850 or SGY_RS15250.
- H+ + NADH + trans-Hex-2-enoyl-[acyl-carrier protein] → Hexanoyl-ACP (n-C6:0ACP) + NAD+ in the cytosol. enoyl-[acyl-carrier-protein] reductase (NADH) (n-C6:0) (EC 1.3.1.9), encoded by SGY_RS12080.
- H+ + Hexanoyl-ACP (n-C6:0ACP) + Malonyl-[acyl-carrier protein] → 3-Oxooctanoyl-[acyl-carrier protein] + acyl carrier protein + CO2 in the cytosol. 3-oxoacyl-[acyl-carrier-protein] synthase (n-C8:0) (EC 2.3.1.41), encoded by SGY_RS15255 and SGY_RS15235.
- 3-Oxooctanoyl-[acyl-carrier protein] + H+ + NADPH ⇌ (R)-3-Hydroxyoctanoyl-[acyl-carrier protein] + NADP+ in the cytosol. 3-oxoacyl-[acyl-carrier-protein] reductase (n-C8:0) (EC 1.1.1.100), encoded by SGY_RS03850 or SGY_RS15250.
- 6-methyl-trans-hept-2-enoyl-ACP + H+ + NADH → 6-methyl-heptanoyl-ACP + NAD+ in the cytosol. 6-methyl-trans-hept-2-enoyl-ACPNAD+ oxidoreductase (A-specific) (EC 1.3.1.9), encoded by SGY_RS12080.
- 6-methyl-heptanoyl-ACP + H+ + Malonyl-[acyl-carrier protein] → 8-methyl-3-oxo-nonanoyl-ACP + acyl carrier protein + CO2 in the cytosol. 6-methyl-heptanoyl-ACPmalonyl-[acyl-carrier-protein] C-acyltransferase (decarboxylating) (EC 2.3.1.41), encoded by SGY_RS15255 and SGY_RS15235.
- 8-methyl-3-oxo-nonanoyl-ACP + H+ + NADPH ⇌ 8-methyl-3-hydroxy-nonanoyl-ACP + NADP+ in the cytosol. 8-methyl-3-oxo-nonanoyl-ACPNADP+ oxidoreductase (EC 1.1.1.100), encoded by SGY_RS15250 or SGY_RS03850.
- H+ + NADH + trans-Oct-2-enoyl-[acyl-carrier protein] → NAD+ + Octanoyl-ACP (n-C8:0ACP) in the cytosol. enoyl-[acyl-carrier-protein] reductase (NADH) (n-C8:0) (EC 1.3.1.9), encoded by SGY_RS12080.
- H+ + Malonyl-[acyl-carrier protein] + Octanoyl-ACP (n-C8:0ACP) → 3-Oxodecanoyl-[acyl-carrier protein] + acyl carrier protein + CO2 in the cytosol. 3-oxoacyl-[acyl-carrier-protein] synthase (n-C10:0) (EC 2.3.1.41), encoded by SGY_RS15235 and SGY_RS15255.
- 3-Oxodecanoyl-[acyl-carrier protein] + H+ + NADPH ⇌ (R)-3-Hydroxydecanoyl-[acyl-carrier protein] + NADP+ in the cytosol. 3-oxoacyl-[acyl-carrier-protein] reductase (n-C10:0) (EC 1.1.1.100), encoded by SGY_RS03850 or SGY_RS15250.
- 8-methyl-trans-non-2-enoyl-ACP + H+ + NADH → 8-methyl-nonanoyl-ACP + NAD+ in the cytosol. 8-methyl-trans-non-2-enoyl-ACPNAD+ oxidoreductase (A-specific) (EC 1.3.1.9), encoded by SGY_RS12080.
- 8-methyl-nonanoyl-ACP + H+ + Malonyl-[acyl-carrier protein] → 10-methyl-3-oxo-undecanoyl-ACP + acyl carrier protein + CO2 in the cytosol. 8-methyl-nonanoyl-ACPmalonyl-[acyl-carrier-protein] C-acyltransferase (decarboxylating) (EC 2.3.1.41), encoded by SGY_RS15255 and SGY_RS15235.
- 10-methyl-3-oxo-undecanoyl-ACP + H+ + NADPH ⇌ 10-methyl-3-hydroxy-undecanoyl-ACP + NADP+ in the cytosol. 10-methyl-3-oxo-undecanoyl-ACPNADP+ oxidoreductase (EC 1.1.1.100), encoded by SGY_RS15250 or SGY_RS03850.
- ATP + CoA + tetradecanoate (n-C14:0) → AMP + Diphosphate + Tetradecanoyl-CoA (n-C14:0CoA) in the cytosol. Fatty-Acid- Coenzyme A Ligase (Tetradecanoate) (EC 6.2.1.3), encoded by SGY_RS11595.
- ATP + CoA + Hexadecanoate (n-C16:0) → AMP + Palmitoyl-CoA (n-C16:0CoA) + Diphosphate in the cytosol. C160 Fatty Acid Activation (EC 6.2.1.3), encoded by SGY_RS11595.
- ATP + CoA + Hexadecenoate (n-C16:1) ⇌ AMP + Hexadecenoyl-CoA (n-C16:1CoA) + Diphosphate in the cytosol. Fatty-Acid- Coenzyme A Ligase (Hexadecenoate), encoded by SGY_RS11595.
- ATP + CoA + octadecanoate (n-C18:0) → AMP + Diphosphate + Stearoyl-CoA (n-C18:0CoA) in the cytosol. C180 Fatty Acid Activation (EC 6.2.1.3), encoded by SGY_RS11595.
- ATP + CoA + octadecenoate (n-C18:1) → AMP + Octadecenoyl-CoA (n-C18:1CoA) + Diphosphate in the cytosol. C181 Fatty Acid Activation (EC 6.2.1.3), encoded by SGY_RS11595.
- ATP + CoA + Fatty acid (Anteiso-C15:0) ⇌ fa4coa,Anteiso-C15:0 CoA Anteisopentadecanoyl-CoA + AMP + Diphosphate in the cytosol. fatty-acid--CoA ligase (ANTEISO15) (EC 6.2.1.3), encoded by SGY_RS11595.
- ATP + CoA + Fatty acid (Anteiso-C17:0) ⇌ fa12coa,Anteiso-C17:0 CoA Anteisoheptadecanoyl-CoA + AMP + Diphosphate in the cytosol. fatty-acid--CoA ligase (ANTEISO17) (EC 6.2.1.3), encoded by SGY_RS11595.
- ATP + CoA + Fatty acid (Iso-C14:0) ⇌ AMP + fa1coa,Iso-C14:0 CoA Isotetradecanoyl-CoA + Diphosphate in the cytosol. fatty-acid--CoA ligase (ISO14) (EC 6.2.1.3), encoded by SGY_RS11595.
- ATP + CoA + Fatty acid (Iso-C15:0) ⇌ AMP + fa3coa,Iso-C15:0 CoA Isopentadecanoyl-CoA + Diphosphate in the cytosol. fatty-acid--CoA ligase (ISO15) (EC 6.2.1.3), encoded by SGY_RS11595.
- ATP + CoA + Fatty acid (iso-C16:0) ⇌ AMP + fa6coa,Iso-C16:0 CoA Isohexadecanoyl-CoA + Diphosphate in the cytosol. fatty-acid--CoA ligase (ISO16) (EC 6.2.1.3), encoded by SGY_RS11595.
- ATP + CoA + Fatty acid (Iso-C17:0) ⇌ AMP + fa11coa, Iso-C17:0 CoA Isoheptadecanoyl-CoA + Diphosphate in the cytosol. fatty-acid--CoA ligase (ISO17) (EC 6.2.1.3), encoded by SGY_RS11595.
- Acetyl-ACP + H+ + Malonyl-[acyl-carrier protein] → acyl carrier protein + Acetoacetyl-ACP + CO2 in the cytosol. beta-ketoacyl-ACP synthase (EC 2.3.1.41), encoded by SGY_RS15235 and SGY_RS15255.
- Acetoacetyl-ACP + H+ + NADPH ⇌ (3R)-3-Hydroxyacyl-[acyl-carrier protein] + NADP+ in the cytosol. 3-oxoacyl-[acyl-carrier-protein] reductase (n-C4:0) (EC 1.1.1.100), encoded by SGY_RS15250 or SGY_RS03850.

Genes: SGY_RS03850, SGY_RS15250, SGY_RS15235, SGY_RS15255, SGY_RS12080, SGY_RS11595